N-Glycan Degradation in an organism or community that the file does not name
Subsystem of Skeletal Muscle ['T1(81384)'] (ACabbia/tissueModels-distance), a genome-scale metabolic model of an organism or community that the file does not name. It holds 11 reactions and 10 genes.
The model file names no subsystems; reactions are grouped by the subsystem or pathway that their identifiers have in BiGG, VMH, KEGG or MetaCyc, so a group may be only a fragment of its pathway.

1. alpha-fucosidase, lysosomal
   H2O + PA6 -> L-fucose + de-Fuc form of PA6  (lysosome)
   Genes: HGNC:4006

2. glycosylasparaginase, lysosomal
   H2O + de-Fuc form of PA6 -> protein-linked asparagine residue (N-glycosylation site) + de-Fuc form of PA6 (w/o peptide linkage)  (lysosome)
   Genes: HGNC:318

3. endo-beta-N-acetylglucosaminidase, lysosomal
   H2O + de-Fuc form of PA6 (w/o peptide linkage) -> aldehydo-N-acetyl-D-glucosamine + de-Fuc, reducing GlcNAc removed form of PA6 (w/o peptide linkage)  (lysosome)

4. sialidase, lysosomal
   2 H2O + de-Fuc, reducing GlcNAc removed form of PA6 (w/o peptide linkage) -> 2 N-acetylneuraminate + de-Fuc, reducing GlcNAc removed, de-Sia form of PA6 (w/o peptide linkage)  (lysosome)
   Genes: HGNC:4122 and HGNC:4298 and HGNC:7758 and HGNC:9251

5. beta-galactosidase, lysosomal
   2 H2O + de-Fuc, reducing GlcNAc removed, de-Sia form of PA6 (w/o peptide linkage) -> 2 D-galactose + de-Fuc, reducing GlcNAc removed, de-Sia, de-Gal form of PA6 (w/o peptide linkage)  (lysosome)
   Genes: (HGNC:4122 and HGNC:4298 and HGNC:7758 and HGNC:9251) or (HGNC:4298 and HGNC:9251)

6. beta-N-acetylhexosaminidase, lysosomal
   2 H2O + de-Fuc, reducing GlcNAc removed, de-Sia, de-Gal form of PA6 (w/o peptide linkage) -> 2 aldehydo-N-acetyl-D-glucosamine + (alpha-D-mannosyl)2-beta-D-mannosyl-N-acetylglucosamine  (lysosome)
   Genes: (HGNC:4878 and HGNC:4879) or HGNC:4878 or HGNC:4879

7. alpha-mannosidase, lysosomal
   2 H2O + (alpha-D-mannosyl)2-beta-D-mannosyl-N-acetylglucosamine -> 2 D-mannose + beta-1,4-mannose-N-acetylglucosamine  (lysosome)
   Genes: HGNC:6826

8. beta-mannosidase, lysosomal
   H2O + beta-1,4-mannose-N-acetylglucosamine -> aldehydo-N-acetyl-D-glucosamine + D-mannose  (lysosome)
   Genes: HGNC:6831

9. glycosylasparaginase, lysosomal
   H2O + N-Acetyl-beta-D-glucosaminyl-1,2-alpha-D-mannosyl-1,3-(N-acetyl-beta-D-glucosaminyl-1,2-alpha-D-mannosyl-1,6)-(N-acetyl-beta-D-glucosaminyl-1,4)-beta-D-mannosyl-1,4-N-acetyl-beta-D-glucosaminyl-R -> protein-linked asparagine residue (N-glycosylation site) + n2m2nmasn (w/o peptide linkage)  (lysosome)
   Genes: HGNC:318

10. endo-beta-N-acetylglucosaminidase, lysosomal
   H2O + n2m2nmasn (w/o peptide linkage) -> aldehydo-N-acetyl-D-glucosamine + reducing GlcNAc removed form of n2m2nmasn (w/o peptide)  (lysosome)

11. beta-N-acetylhexosaminidase, lysosomal
   3 H2O + reducing GlcNAc removed form of n2m2nmasn (w/o peptide) -> 3 aldehydo-N-acetyl-D-glucosamine + (alpha-D-mannosyl)2-beta-D-mannosyl-N-acetylglucosamine  (lysosome)
   Genes: (HGNC:4878 and HGNC:4879) or HGNC:4878 or HGNC:4879

Genes: HGNC:6826, HGNC:4878, HGNC:4879, HGNC:6831, HGNC:4006, HGNC:4122, HGNC:4298, HGNC:7758, HGNC:9251, HGNC:318